One subsystem of Limosilactobacillus_ingluviei_MAG_02_testmultiplegenomes (TheMEMOLab/SalmonMicrobialGenomeAtlas_SMGA), a genome-scale metabolic model of Limosilactobacillus ingluviei: 96 reactions and 84 genes.

- ATP + H2O -> ADP + H+ + phosphate in the cytosol. Demand for ATP, Cytosolic, no gene assigned.
- -> DNA replication in the cytosol. DNA replication, encoded by (Limosilactobacillus_ingluviei_MAG_02__testmultiplegenomes.RAST.CDS.1032 or Limosilactobacillus_ingluviei_MAG_02__testmultiplegenomes.RAST.CDS.1090) or (Limosilactobacillus_ingluviei_MAG_02__testmultiplegenomes.RAST.CDS.641 and Limosilactobacillus_ingluviei_MAG_02__testmultiplegenomes.RAST.CDS.816 and Limosilactobacillus_ingluviei_MAG_02__testmultiplegenomes.RAST.CDS.542 and Limosilactobacillus_ingluviei_MAG_02__testmultiplegenomes.RAST.CDS.634 and Limosilactobacillus_ingluviei_MAG_02__testmultiplegenomes.RAST.CDS.638 and Limosilactobacillus_ingluviei_MAG_02__testmultiplegenomes.RAST.CDS.548 and Limosilactobacillus_ingluviei_MAG_02__testmultiplegenomes.RAST.CDS.774 and (Limosilactobacillus_ingluviei_MAG_02__testmultiplegenomes.RAST.CDS.582 or Limosilactobacillus_ingluviei_MAG_02__testmultiplegenomes.RAST.CDS.1009) and Limosilactobacillus_ingluviei_MAG_02__testmultiplegenomes.RAST.CDS.639 and Limosilactobacillus_ingluviei_MAG_02__testmultiplegenomes.RAST.CDS.251 and Limosilactobacillus_ingluviei_MAG_02__testmultiplegenomes.RAST.CDS.633) or Limosilactobacillus_ingluviei_MAG_02__testmultiplegenomes.RAST.CDS.212.
- -> Protein biosynthesis in the cytosol. Protein biosynthesis, encoded by (Limosilactobacillus_ingluviei_MAG_02__testmultiplegenomes.RAST.CDS.166 and Limosilactobacillus_ingluviei_MAG_02__testmultiplegenomes.RAST.CDS.258 and Limosilactobacillus_ingluviei_MAG_02__testmultiplegenomes.RAST.CDS.644 and Limosilactobacillus_ingluviei_MAG_02__testmultiplegenomes.RAST.CDS.511 and Limosilactobacillus_ingluviei_MAG_02__testmultiplegenomes.RAST.CDS.164 and Limosilactobacillus_ingluviei_MAG_02__testmultiplegenomes.RAST.CDS.652 and Limosilactobacillus_ingluviei_MAG_02__testmultiplegenomes.RAST.CDS.163 and Limosilactobacillus_ingluviei_MAG_02__testmultiplegenomes.RAST.CDS.175 and Limosilactobacillus_ingluviei_MAG_02__testmultiplegenomes.RAST.CDS.165 and Limosilactobacillus_ingluviei_MAG_02__testmultiplegenomes.RAST.CDS.556 and Limosilactobacillus_ingluviei_MAG_02__testmultiplegenomes.RAST.CDS.586 and Limosilactobacillus_ingluviei_MAG_02__testmultiplegenomes.RAST.CDS.819 and Limosilactobacillus_ingluviei_MAG_02__testmultiplegenomes.RAST.CDS.632 and Limosilactobacillus_ingluviei_MAG_02__testmultiplegenomes.RAST.CDS.513 and Limosilactobacillus_ingluviei_MAG_02__testmultiplegenomes.RAST.CDS.176 and Limosilactobacillus_ingluviei_MAG_02__testmultiplegenomes.RAST.CDS.203 and Limosilactobacillus_ingluviei_MAG_02__testmultiplegenomes.RAST.CDS.1113 and Limosilactobacillus_ingluviei_MAG_02__testmultiplegenomes.RAST.CDS.818 and Limosilactobacillus_ingluviei_MAG_02__testmultiplegenomes.RAST.CDS.881 and Limosilactobacillus_ingluviei_MAG_02__testmultiplegenomes.RAST.CDS.162 and Limosilactobacillus_ingluviei_MAG_02__testmultiplegenomes.RAST.CDS.167 and Limosilactobacillus_ingluviei_MAG_02__testmultiplegenomes.RAST.CDS.1011 and Limosilactobacillus_ingluviei_MAG_02__testmultiplegenomes.RAST.CDS.1063 and Limosilactobacillus_ingluviei_MAG_02__testmultiplegenomes.RAST.CDS.771 and Limosilactobacillus_ingluviei_MAG_02__testmultiplegenomes.RAST.CDS.170 and Limosilactobacillus_ingluviei_MAG_02__testmultiplegenomes.RAST.CDS.773 and Limosilactobacillus_ingluviei_MAG_02__testmultiplegenomes.RAST.CDS.939 and Limosilactobacillus_ingluviei_MAG_02__testmultiplegenomes.RAST.CDS.882 and Limosilactobacillus_ingluviei_MAG_02__testmultiplegenomes.RAST.CDS.1114 and Limosilactobacillus_ingluviei_MAG_02__testmultiplegenomes.RAST.CDS.169 and Limosilactobacillus_ingluviei_MAG_02__testmultiplegenomes.RAST.CDS.640 and Limosilactobacillus_ingluviei_MAG_02__testmultiplegenomes.RAST.CDS.171 and Limosilactobacillus_ingluviei_MAG_02__testmultiplegenomes.RAST.CDS.1112 and Limosilactobacillus_ingluviei_MAG_02__testmultiplegenomes.RAST.CDS.211 and Limosilactobacillus_ingluviei_MAG_02__testmultiplegenomes.RAST.CDS.210 and Limosilactobacillus_ingluviei_MAG_02__testmultiplegenomes.RAST.CDS.172 and Limosilactobacillus_ingluviei_MAG_02__testmultiplegenomes.RAST.CDS.173 and Limosilactobacillus_ingluviei_MAG_02__testmultiplegenomes.RAST.CDS.642 and Limosilactobacillus_ingluviei_MAG_02__testmultiplegenomes.RAST.CDS.529 and Limosilactobacillus_ingluviei_MAG_02__testmultiplegenomes.RAST.CDS.191 and Limosilactobacillus_ingluviei_MAG_02__testmultiplegenomes.RAST.CDS.482 and Limosilactobacillus_ingluviei_MAG_02__testmultiplegenomes.RAST.CDS.725 and Limosilactobacillus_ingluviei_MAG_02__testmultiplegenomes.RAST.CDS.1239 and Limosilactobacillus_ingluviei_MAG_02__testmultiplegenomes.RAST.CDS.720 and Limosilactobacillus_ingluviei_MAG_02__testmultiplegenomes.RAST.CDS.894 and Limosilactobacillus_ingluviei_MAG_02__testmultiplegenomes.RAST.CDS.486 and Limosilactobacillus_ingluviei_MAG_02__testmultiplegenomes.RAST.CDS.328 and Limosilactobacillus_ingluviei_MAG_02__testmultiplegenomes.RAST.CDS.951 and Limosilactobacillus_ingluviei_MAG_02__testmultiplegenomes.RAST.CDS.1073 and (Limosilactobacillus_ingluviei_MAG_02__testmultiplegenomes.RAST.CDS.853 or Limosilactobacillus_ingluviei_MAG_02__testmultiplegenomes.RAST.CDS.810) and Limosilactobacillus_ingluviei_MAG_02__testmultiplegenomes.RAST.CDS.174 and Limosilactobacillus_ingluviei_MAG_02__testmultiplegenomes.RAST.CDS.581 and Limosilactobacillus_ingluviei_MAG_02__testmultiplegenomes.RAST.CDS.1074 and (Limosilactobacillus_ingluviei_MAG_02__testmultiplegenomes.RAST.CDS.1215 or Limosilactobacillus_ingluviei_MAG_02__testmultiplegenomes.RAST.CDS.935) and Limosilactobacillus_ingluviei_MAG_02__testmultiplegenomes.RAST.CDS.623 and Limosilactobacillus_ingluviei_MAG_02__testmultiplegenomes.RAST.CDS.168) or Limosilactobacillus_ingluviei_MAG_02__testmultiplegenomes.RAST.CDS.323 or Limosilactobacillus_ingluviei_MAG_02__testmultiplegenomes.RAST.CDS.938 or Limosilactobacillus_ingluviei_MAG_02__testmultiplegenomes.RAST.CDS.555.
- -> RNA transcription in the cytosol. RNA transcription, encoded by Limosilactobacillus_ingluviei_MAG_02__testmultiplegenomes.RAST.CDS.631 and Limosilactobacillus_ingluviei_MAG_02__testmultiplegenomes.RAST.CDS.213 and Limosilactobacillus_ingluviei_MAG_02__testmultiplegenomes.RAST.CDS.406 and (Limosilactobacillus_ingluviei_MAG_02__testmultiplegenomes.RAST.CDS.946 or Limosilactobacillus_ingluviei_MAG_02__testmultiplegenomes.RAST.CDS.947) and Limosilactobacillus_ingluviei_MAG_02__testmultiplegenomes.RAST.CDS.405 and Limosilactobacillus_ingluviei_MAG_02__testmultiplegenomes.RAST.CDS.509 and (Limosilactobacillus_ingluviei_MAG_02__testmultiplegenomes.RAST.CDS.946 or Limosilactobacillus_ingluviei_MAG_02__testmultiplegenomes.RAST.CDS.947) and Limosilactobacillus_ingluviei_MAG_02__testmultiplegenomes.RAST.CDS.252.
Boundary reactions, extracellular space, both ways: 1,2-Diacyl-sn-glycerol (dioctadecanoyl, n-C18:0); Acetate; Acetaldehyde; N-acetyl-D-glucosamine; S-Adenosyl-L-homocysteine; D-alanine; D-Arabinose; Arbutin; L-arginine; Arsenobetaine; L-aspartate; Biotin; benzoate; Benzamide; calcium(2+); Cadmium; Chloride; Carbon dioxide; Co2+; cytosine; crotonobetaine; Cu2+; L-cysteine; laurate; Ethanol; Fe2+; Fe3+; Folate; D-Fructose; galactitol; D-Glucosamine; gamma-butyrobetaine; D-glucose; D-gluconate; L-glutamine; L-glutamate; Glycine; glycine betaine; Glycerol; Glycerol 3-phosphate; Reduced glutathione; proton; Water; Hexadecenoate (n-C16:1); Hg2+; L-histidine; L-isoleucine; potassium; D-lactate; L-lysine; Maltose; D-Mannose; mannotriose (beta-1,4); D-Methionine; L-methionine; L-methionine-R-sulfoxide; L-Methionine Sulfoxide; magnesium; Mn2+; D-Mannitol; Sodium; Nicotinate; Ammonium; O2; Ornithine; Lead; L-phenylalanine; Protoheme; hydrogenphosphate; (R)-Pantothenate; L-proline; Putrescine; Riboflavin; Salicin; D-glucitol; D-serine; L-serine; Siroheme; sulfate; Spermidine; Stachyose; Succinate; Sucrose; Thiamin; Trehalose; L-tryptophan; tetradecanoate (n-C14:0); L-tyrosine; L-valine; Xanthine; Zinc.
Boundary reactions, cytosol, both ways: Produced biomass.

Subsystem: Exchange/demand reaction